One subsystem of Lactobacillus reuteri CF48-3A (Tjmoutinho/Lactobacillus), a genome-scale metabolic model of Limosilactobacillus reuteri CF48-3A: 6 reactions and 5 genes.
The model file names no subsystems; reactions are grouped by the subsystem or pathway that their identifiers have in BiGG, VMH, KEGG or MetaCyc, so a group may be only a fragment of its pathway.

1. alpha,alpha-Trehalose:orthophosphate beta-D-glucosyltransferase, EC 2.4.1.64
   Phosphate + TRHL <-> D-Glucose + beta-D-Glucose 1-phosphate  (cytosol)
   Genes: 525341_._3_._peg_._262

2. Maltose:phosphate 1-beta-D-glucosyltransferase, EC 2.4.1.8
   Phosphate + Maltose <-> D-Glucose + beta-D-Glucose 1-phosphate  (cytosol)
   Genes: 525341_._3_._peg_._262

3. Maltodextrin glucosidase (maltotriose), EC 2.4.1.8, 3.2.1.20
   H2O + Amylotriose <-> D-Glucose + Maltose  (cytosol)
   Genes: 525341_._3_._peg_._286

4. maltose glucohydrolase, EC 3.2.1.20
   H2O + Maltose -> 2 D-Glucose  (cytosol)
   Genes: 525341_._3_._peg_._286 or 525341_._3_._peg_._1988

5. beta-D-Glucose 1-phosphate 1,6-phosphomutase, EC 5.4.2.6
   beta-D-Glucose 1-phosphate <-> beta-D-Glucose 6-phosphate  (cytosol)
   Genes: 525341_._3_._peg_._263 or 525341_._3_._peg_._263

6. sucrose:phosphate alpha-D-glucosyltransferase, EC 2.4.1.7
   Phosphate + Sucrose <-> D-Fructose + Glucose-1-phosphate  (cytosol)
   Genes: 525341_._3_._peg_._589

Subsystem: Starch and sucrose metabolism